MAG1 (Sahak212/metabolic_models): arsenic detoxification (mammals)
Organism: an organism or community that the file does not name
11 reactions and 1 gene.

reaction | equation | compartment | EC | gene rule | PMID
Adenosine:phosphate alpha-D-ribosyltransferase | Phosphate + Adenosine <=> Adenine + Ribose 1-phosphate | cytosol | 2.4.2.1 | - | -
Deoxyadenosine:orthophosphate ribosyltransferase | Phosphate + Deoxyadenosine <=> Adenine + deoxyribose-1-phosphate | cytosol | 2.4.2.1 | - | -
Deoxyguanosine:orthophosphate ribosyltransferase | Phosphate + Deoxyguanosine <=> Guanine + deoxyribose-1-phosphate | cytosol | 2.4.2.2, 2.4.2.4 | gnl_Prokka_MAG1_2_1238230_1236728 | -
guanosine:phosphate alpha-D-ribosyltransferase | Phosphate + Guanosine <=> Ribose 1-phosphate + Guanine | cytosol | 2.4.2.1 | - | -
inosine:phosphate alpha-D-ribosyltransferase | Phosphate + Inosine <=> Ribose 1-phosphate + HYXN | cytosol | 2.4.2.1 | - | -
Deoxyinosine:orthophosphate ribosyltransferase | Phosphate + Deoxyinosine <=> HYXN + deoxyribose-1-phosphate | cytosol | 2.4.2.2, 2.4.2.4 | gnl_Prokka_MAG1_2_1238230_1236728 | -
deoxyuridine:orthophosphate 2-deoxy-D-ribosyltransferase | Phosphate + Deoxyuridine <=> Uracil + deoxyribose-1-phosphate | cytosol | 2.4.2.2, 2.4.2.4 | gnl_Prokka_MAG1_2_1238230_1236728 | -
purine-nucleoside:phosphate ribosyltransferase | Phosphate + Nebularine <=> Ribose 1-phosphate + Purine | cytosol | 2.4.2.1 | - | -
N-Ribosylnicotinamide:orthophosphate ribosyltransferase | Phosphate + N-Ribosylnicotinamide => H+ + Ribose 1-phosphate + Nicotinamide | cytosol | 2.4.2.1 | - | -
Nicotinate D-ribonucleoside:orthophosphate ribosyltransferase | Phosphate + Nicotinate D-ribonucleoside => H+ + Ribose 1-phosphate + Niacin | cytosol | 2.4.2.1 | - | -
Xanthosine:orthophosphate ribosyltransferase | Phosphate + Xanthosine => Ribose 1-phosphate + XAN | cytosol | 2.4.2.1 | - | -